One subsystem of iBmic (maureencarey/paradigm), a genome-scale metabolic model of an organism or community that the file does not name: 8 reactions.
The model file names no subsystems; reactions are grouped by the subsystem or pathway that their identifiers have in BiGG, VMH, KEGG or MetaCyc, so a group may be only a fragment of its pathway.

reaction | equation | compartment | EC | gene rule | PMID
Fatty acid  CoA ligase  octadecanoate | ATP + CoA + Octadecanoate (n-C18:0) → AMP + Diphosphate + Stearoyl-CoA (n-C18:0CoA) | cytoplasm | 6.2.1.3 | - | -
Linoleic acid:CoA ligase (AMP-forming) | ATP + CoA + Linoleic acid (all cis C18:2) n-6 → AMP + Linoleic coenzyme A + Diphosphate | cytoplasm | 6.2.1.3 | - | -
Fatty-acid--CoA ligase (octanoate) | ATP + CoA + Octanoate (n-C8:0) → AMP + Octanoyl-CoA (n-C8:0CoA) + Diphosphate | cytoplasm | 6.2.1.3 | - | -
Fatty acid  CoA ligase  hexadecenoate | ATP + CoA + Hexadecenoate (n-C16:1) → AMP + Hexadecenoyl-CoA (n-C16:1CoA) + Diphosphate | cytoplasm | - | - | -
Gamma-Linolenic acid:CoA ligase (AMP-forming) | ATP + CoA + Gamma-linolenic acid → AMP + Gamma-linolenoyl-CoA + Diphosphate | cytoplasm | - | - | -
Fatty acid  CoA ligase  hexadecanoate | ATP + CoA + Hexadecanoate (n-C16:0) → AMP + Palmitoyl-CoA (n-C16:0CoA) + Diphosphate | cytoplasm | 6.2.1.3 | - | -
Fatty acid  CoA ligase  octadecenoate | ATP + CoA + Octadecenoate (n-C18:1) → AMP + Octadecenoyl-CoA (n-C18:1CoA) + Diphosphate | cytoplasm | - | - | -
Alpha-Linolenic acid:CoA ligase (AMP-forming) | ATP + CoA + Alpha-Linolenic acid, C18:3, n-3 → AMP + Alpha-Linolenoyl-CoA + Diphosphate | cytoplasm | 6.2.1.3 | - | -

Subsystem: Fatty acid activation